One subsystem of Lactobacillus paracasei subsp. paracasei Lpp41 (Tjmoutinho/Lactobacillus), a genome-scale metabolic model of Lacticaseibacillus paracasei subsp. paracasei Lpp41: 50 reactions and 45 genes.
The model file names no subsystems; reactions are grouped by the subsystem or pathway that their identifiers have in BiGG, VMH, KEGG or MetaCyc, so a group may be only a fragment of its pathway.

1. ATP phosphohydrolase (protein-secreting), EC 3.6.1.15, 3.6.1.3, 3.6.1.5
   H2O + ATP → ADP + Phosphate + H+  (cytosol)
   Genes: 1256208_._3_._peg_._161

2. inosine:phosphate alpha-D-ribosyltransferase, EC 2.4.2.1, 2.4.2.15
   Phosphate + Inosine ⇌ HYXN + Ribose 1-phosphate  (cytosol)
   Genes: 1256208_._3_._peg_._865

3. IMP:diphosphate phospho-D-ribosyltransferase, EC 2.4.2.8
   PRPP + HYXN → PPi + H+ + IMP  (cytosol)
   Genes: 1256208_._3_._peg_._176

4. IMP:L-aspartate ligase (GDP-forming), EC 6.3.4.4
   GTP + L-Aspartate + IMP → Phosphate + GDP + 2 H+ + Adenylosuccinate  (cytosol)
   Genes: 1256208_._3_._peg_._461 or 1256208_._3_._peg_._462

5. N6-(1,2-dicarboxyethyl)AMP AMP-lyase (fumarate-forming), EC 4.3.2.2
   Adenylosuccinate ⇌ AMP + Fumarate  (cytosol)
   Genes: 1256208_._3_._peg_._1094 or 1256208_._3_._peg_._1094

6. 1-(5'-Phosphoribosyl)-5-amino-4-(N-succinocarboxamide)-imidazole AMP-lyase, EC 4.3.2.2
   SAICAR ⇌ H+ + Fumarate + AICAR  (cytosol)
   Genes: 1256208_._3_._peg_._1094 or 1256208_._3_._peg_._1094

7. 10-Formyltetrahydrofolate:5'-phosphoribosyl-5-amino-4-imidazolecarboxamide formyltransferase, EC 2.1.2.3
   10-Formyltetrahydrofolate + AICAR ⇌ Tetrahydrofolate + FAICAR  (cytosol)
   Genes: 1256208_._3_._peg_._845 and 1256208_._3_._peg_._845

8. 10-Formyltetrahydrofolate:5'-phosphoribosylglycinamide formyltransferase, EC 2.1.2.2
   10-Formyltetrahydrofolate + GAR ⇌ H+ + Tetrahydrofolate + N-Formyl-GAR  (cytosol)
   Genes: 1256208_._3_._peg_._846 or 1256208_._3_._peg_._846

9. 5'-Phosphoribosylformylglycinamide:L-glutamine amido-ligase (ADP-forming), EC 6.3.5.3
   H2O + ATP + L-Glutamine + N-Formyl-GAR → ADP + Phosphate + L-Glutamate + H+ + 5'-Phosphoribosylformylglycinamidine  (cytosol)
   Genes: 1256208_._3_._peg_._2585

10. 2-(Formamido)-N1-(5-phosphoribosyl)acetamidine cyclo-ligase (ADP-forming), EC 6.3.3.1
   ATP + 5'-Phosphoribosylformylglycinamidine ⇌ ADP + Phosphate + H+ + AIR  (cytosol)
   Genes: (1256208_._3_._peg_._1218 or 1256208_._3_._peg_._1219) or (1256208_._3_._peg_._1218 or 1256208_._3_._peg_._1219)

11. IMP 1,2-hydrolase (decyclizing), EC 2.1.2.3, 3.5.4.10
   H2O + IMP ⇌ FAICAR  (cytosol)
   Genes: 1256208_._3_._peg_._845 and 1256208_._3_._peg_._845

12. IMP:NAD+ oxidoreductase, EC 1.1.1.205
   H2O + NAD + IMP ⇌ NADH + H+ + XMP  (cytosol)
   Genes: 1256208_._3_._peg_._1239

13. Deoxyinosine:orthophosphate ribosyltransferase, EC 2.4.2.1, 2.4.2.4
   Phosphate + Deoxyinosine ⇌ HYXN + deoxyribose-1-phosphate  (cytosol)
   Genes: 1256208_._3_._peg_._865

14. Deoxyadenosine:orthophosphate ribosyltransferase, EC 2.4.2.1
   Phosphate + Deoxyadenosine ⇌ Adenine + deoxyribose-1-phosphate  (cytosol)
   Genes: 1256208_._3_._peg_._865

15. AMP:diphosphate phospho-D-ribosyltransferase, EC 2.4.2.7, 2.4.2.8
   PRPP + Adenine → PPi + AMP + H+  (cytosol)
   Genes: 1256208_._3_._peg_._370

16. Adenosine:phosphate alpha-D-ribosyltransferase, EC 2.4.2.1
   Phosphate + Adenosine ⇌ Adenine + Ribose 1-phosphate  (cytosol)
   Genes: 1256208_._3_._peg_._865

17. guanosine:phosphate alpha-D-ribosyltransferase, EC 2.4.2.1, 2.4.2.15
   Phosphate + Guanosine ⇌ Guanine + Ribose 1-phosphate  (cytosol)
   Genes: 1256208_._3_._peg_._865

18. GMP:diphosphate 5-phospho-alpha-D-ribosyltransferase, EC 2.4.2.22, 2.4.2.7, 2.4.2.8
   PRPP + Guanine → PPi + H+ + GMP  (cytosol)
   Genes: 1256208_._3_._peg_._176

19. inosine-5'-phosphate:NADP+ oxidoreductase (aminating), EC 1.6.6.8, 1.7.1.7
   NADPH + 2 H+ + GMP → NADP + NH3 + IMP  (cytosol)
   Genes: 1256208_._3_._peg_._2638 or 1256208_._3_._peg_._2639

20. ATP:GMP phosphotransferase, EC 2.7.4.8
   ATP + H+ + GMP ⇌ ADP + GDP  (cytosol)
   Genes: 1256208_._3_._peg_._1981 or 1256208_._3_._peg_._1981

21. Deoxyguanosine:orthophosphate ribosyltransferase, EC 2.4.2.1, 2.4.2.4
   Phosphate + Deoxyguanosine ⇌ Guanine + deoxyribose-1-phosphate  (cytosol)
   Genes: 1256208_._3_._peg_._865

22. Guanine aminohydrolase, EC 3.5.4.3
   H2O + H+ + Guanine → NH3 + XAN  (cytosol)
   Genes: 1256208_._3_._peg_._789

23. XMP:pyrophosphate phosphoribosyltransferase, EC 2.4.2.22, 2.4.2.8
   PRPP + XAN → PPi + H+ + XMP  (cytosol)
   Genes: 1256208_._3_._peg_._176 or 1256208_._3_._peg_._1545

24. Xanthosine:orthophosphate ribosyltransferase, EC 2.4.2.-, 2.4.2.1
   Phosphate + Xanthosine ⇌ XAN + Ribose 1-phosphate  (cytosol)
   Genes: 1256208_._3_._peg_._865

25. urate-3-ribonucleoside:phosphate D-ribosyltransferase, EC 2.4.2.16
   Phosphate + Urate-3-ribonucleoside ⇌ Urate + Ribose 1-phosphate  (cytosol)
   Genes: 1256208_._3_._peg_._940

26. guanosine-3',5'-bis(diphosphate) 3'-diphosphohydrolase, EC 3.1.7.2
   H2O + Guanosine 3',5'-bis(diphosphate) → PPi + GDP  (cytosol)
   Genes: 1256208_._3_._peg_._600 or 1256208_._3_._peg_._601

27. ATP:AMP phosphotransferase, EC 2.7.4.3
   ATP + AMP + H+ ⇌ 2 ADP  (cytosol)
   Genes: 1256208_._3_._peg_._670

28. 2'-Deoxyguanosine 5'-triphosphate:oxydized-thioredoxin 2'-oxidoreductase, EC 1.17.4.2
   GTP + trdrd → H2O + dGTP + trdox  (cytosol)
   Genes: 1256208_._3_._peg_._2811

29. ATP:dGDP phosphotransferase, EC 2.7.4.6
   ATP + dGDP ⇌ ADP + dGTP  (cytosol)
   Genes: 1256208_._3_._peg_._1499

30. 2'-Deoxyguanosine 5'-diphosphate:oxidized-thioredoxin 2'-oxidoreductase, EC 1.17.4.1
   GDP + trdrd ⇌ H2O + dGDP + trdox  (cytosol)
   Genes: (1256208_._3_._peg_._122 or 1256208_._3_._peg_._123 or 1256208_._3_._peg_._450) and (1256208_._3_._peg_._124 or 1256208_._3_._peg_._451) and (1256208_._3_._peg_._125 or 1256208_._3_._peg_._1942)

31. ATP:(d)GMP phosphotransferase, EC 2.7.4.12, 2.7.4.8
   ATP + H+ + dGMP ⇌ ADP + dGDP  (cytosol)
   Genes: 1256208_._3_._peg_._1981 or 1256208_._3_._peg_._1981

32. 2'-Deoxyadenosine 5'-triphosphate:oxydized-thioredoxin 2'-oxidoreductase, EC 1.17.4.2
   ATP + trdrd ⇌ H2O + dATP + trdox  (cytosol)
   Genes: 1256208_._3_._peg_._2811

33. ATP:dADP phosphotransferase, EC 2.7.4.6
   ATP + dADP ⇌ ADP + dATP  (cytosol)
   Genes: 1256208_._3_._peg_._1499

34. ATP:deoxyguanosine 5'-phosphotransferase, EC 2.7.1.113
   ATP + Deoxyguanosine ⇌ ADP + H+ + dGMP  (cytosol)
   Genes: (1256208_._3_._peg_._1526 and 1256208_._3_._peg_._1526) or 1256208_._3_._peg_._1526

35. 5-phosphoribosylamine:diphosphate phospho-alpha-D-ribosyltransferase (glutamate-amidating), EC 2.4.2.14
   H2O + L-Glutamine + PRPP → PPi + L-Glutamate + H+ + 5-Phosphoribosylamine  (cytosol)
   Genes: 1256208_._3_._peg_._1217 or 1256208_._3_._peg_._1745

36. 5-Phospho-D-ribosylamine:glycine ligase (ADP-forming), EC 6.3.4.13
   ATP + Glycine + 5-Phosphoribosylamine → ADP + Phosphate + H+ + GAR  (cytosol)
   Genes: 1256208_._3_._peg_._844

37. ATP:GDP phosphotransferase, EC 2.7.4.6
   ATP + GDP ⇌ ADP + GTP  (cytosol)
   Genes: 1256208_._3_._peg_._1499

38. 1-(5-Phosphoribosyl)-5-amino-4-carboxyimidazole:L-aspartate ligase (ADP-forming), EC 6.3.2.6
   ATP + L-Aspartate + 5'-Phosphoribosyl-4-carboxy-5-aminoimidazole → ADP + Phosphate + H+ + SAICAR  (cytosol)
   Genes: (1256208_._3_._peg_._2586 or 1256208_._3_._peg_._528) or (1256208_._3_._peg_._1218 or 1256208_._3_._peg_._1219)

39. ATP:IDP phosphotransferase, EC 2.7.4.6
   ATP + IDP ⇌ ADP + ITP  (cytosol)
   Genes: 1256208_._3_._peg_._1499

40. ADPribose ribophosphohydrolase, EC 3.6.1.-, 3.6.1.13, 3.6.1.21
   H2O + ADPribose → AMP + 2 H+ + ribose-5-phosphate  (cytosol)
   Genes: 1256208_._3_._peg_._1250 or 1256208_._3_._peg_._433

41. ATP:deoxyadenosine 5'-phosphotransferase, EC 2.7.1.76
   ATP + Deoxyadenosine ⇌ ADP + H+ + dAMP  (cytosol)
   Genes: 1256208_._3_._peg_._1526 and 1256208_._3_._peg_._1526

42. ATP:dAMP phosphotransferase, EC 2.7.4.11, 2.7.4.3
   ATP + H+ + dAMP ⇌ ADP + dADP  (cytosol)
   Genes: 1256208_._3_._peg_._670

43. 2'-Deoxyadenosine 5'-diphosphate:oxidized-thioredoxin 2'-oxidoreductase, EC 1.17.4.1
   ADP + trdrd → H2O + dADP + trdox  (cytosol)
   Genes: (1256208_._3_._peg_._122 or 1256208_._3_._peg_._123 or 1256208_._3_._peg_._450) and (1256208_._3_._peg_._124 or 1256208_._3_._peg_._451) and (1256208_._3_._peg_._125 or 1256208_._3_._peg_._1942)

44. ATP:GTP 3'-diphosphotransferase, EC 2.7.6.5
   ATP + GTP ⇌ AMP + 2 H+ + Guanosine 5'-triphosphate,3'-diphosphate  (cytosol)
   Genes: (1256208_._3_._peg_._600 or 1256208_._3_._peg_._601) or 1256208_._3_._peg_._2749

45. ATP diphosphate-lyase (cyclizing; 3',5'-cyclic-AMP-forming), EC 4.6.1.1
   ATP → PPi + H+ + cAMP  (cytosol)
   Genes: 1256208_._3_._peg_._2750 or 1256208_._3_._peg_._2750

46. 2',3'-Cyclic AMP 3'-nucleotidohydrolase, EC 3.1.4.16
   H2O + 2',3'-Cyclic AMP → H+ + 3'-AMP  (cytosol)
   Genes: 1256208_._3_._peg_._1846

47. 2',3'-Cyclic GMP 3'-nucleotidohydrolase, EC 3.1.4.16
   H2O + 2',3'-Cyclic GMP → H+ + Gp  (cytosol)
   Genes: 1256208_._3_._peg_._1846

48. ATP:adenosine 5'-phosphotransferase, EC 2.7.1.20, 2.7.1.74
   ATP + Adenosine ⇌ ADP + AMP + H+  (cytosol)
   Genes: 1256208_._3_._peg_._476

49. 5-Hydroxyisourate amidohydrolase, EC 3.5.2.17
   H2O + 5-Hydroxyisourate → H+ + 5-Hydroxy-2-oxo-4-ureido-2,5-dihydro-1H-imidazole-5-carboxylate  (cytosol)
   Genes: 1256208_._3_._peg_._1793 or 1256208_._3_._peg_._795

50. rxn04457
   5-Hydroxy-2-oxo-4-ureido-2,5-dihydro-1H-imidazole-5-carboxylate → CO2 + (R)-Allantoin  (cytosol)

Subsystem: Purine metabolism